Galactose metabolism in Pseudomonas aeruginosa UCBPP-PA14
Subsystem of iPAU1129 (draeger-lab/SBMLsqueezer), a genome-scale metabolic model of Pseudomonas aeruginosa UCBPP-PA14. It holds 3 reactions and 5 genes.

1. UDPglucose 4-epimerase, EC 5.1.3.2
   UDP-glucose <-> UDP-galactose  (cytoplasm)
   Genes: PA14_23470 or PA14_23450 or PA14_11260

2. UDPglucose--hexose-1-phosphate uridylyltransferase, EC 2.7.7.12
   UDP-glucose + D-Galactose 1-phosphate <-> UDP-galactose + Glucose-1-phosphate  (cytoplasm)
   Genes: PA14_38350

3. Phosphofructokinase, EC 2.7.1.11, 2.7.1.144, 2.7.1.145, 2.7.1.56
   ATP + D-Tagatose 6-phosphate <-> ADP + D-Tagatose 1,6-biphosphate  (cytoplasm)
   Genes: PA14_18260